# Peptidoglycan biosynthesis - Porphyrobacter sp. CACIAM 03H1
KEGG pathway porc00550
Organism: Porphyrobacter sp. CACIAM 03H1 (Prokaryotes > Bacteria > Alphaproteobacteria > Porphyrobacter)
Projected from a reference pathway through KEGG orthologs, so not all of it need apply to this organism.
Only part of this genome's gene assignments is listed here.
Class: Metabolism > Glycan biosynthesis and metabolism

## Reactions
  UDP-N-acetyl-alpha-D-glucosamine => UDP-N-acetyl-3-(1-carboxyvinyl)-D-glucosamine. Phosphoenolpyruvate + UDP-N-acetyl-alpha-D-glucosamine <=> UDP-N-acetyl-3-(1-carboxyvinyl)-D-glucosamine + Orthophosphate (R00660, EC 2.5.1.7). Catalysed by UDP-N-acetylglucosamine 1-carboxyvinyltransferase: murA (CBR61_02225).
  UDP-N-acetylmuramoyl-L-alanine => UDP-N-acetylmuramoyl-L-alanyl-D-glutamate. ATP + UDP-N-acetylmuramoyl-L-alanine + D-Glutamate <=> ADP + Orthophosphate + UDP-N-acetylmuramoyl-L-alanyl-D-glutamate (R02783, EC 6.3.2.9). Catalysed by UDP-N-acetylmuramoylalanine--D-glutamate ligase: murD (CBR61_06555).
  MurAc(oyl-L-Ala-D-gamma-Glu-L-Lys-D-Ala-D-Ala)-diphospho-undecaprenol => Undecaprenyl-diphospho-N-acetylmuramoyl-(N-acetylglucosamine)-L-alanyl-gamma-D-glutamyl-L-lysyl-D-alanyl-D-alanine. MurAc(oyl-L-Ala-D-gamma-Glu-L-Lys-D-Ala-D-Ala)-diphospho-undecaprenol + UDP-N-acetyl-alpha-D-glucosamine <=> Undecaprenyl-diphospho-N-acetylmuramoyl-(N-acetylglucosamine)-L-alanyl-gamma-D-glutamyl-L-lysyl-D-alanyl-D-alanine + UDP (R05662, EC 2.4.1.227). Catalysed by UDP-N-acetylglucosamine--N-acetylmuramyl-(pentapeptide) pyrophosphoryl-undecaprenol N-acetylglucosamine transferase: murG (CBR61_06565).
  Undecaprenyl-diphospho-N-acetylmuramoyl-L-alanyl-D-glutamyl-meso-2,6-diaminopimeloyl-D-alanyl-D-alanine => Undecaprenyl-diphospho-N-acetylmuramoyl-(N-acetylglucosamine)-L-alanyl-D-glutamyl-meso-2,6-diaminopimeloyl-D-alanyl-D-alanine. Undecaprenyl-diphospho-N-acetylmuramoyl-L-alanyl-D-glutamyl-meso-2,6-diaminopimeloyl-D-alanyl-D-alanine + UDP-N-acetyl-alpha-D-glucosamine <=> Undecaprenyl-diphospho-N-acetylmuramoyl-(N-acetylglucosamine)-L-alanyl-D-glutamyl-meso-2,6-diaminopimeloyl-D-alanyl-D-alanine + UDP (R05032, EC 2.4.1.227). Catalysed by UDP-N-acetylglucosamine--N-acetylmuramyl-(pentapeptide) pyrophosphoryl-undecaprenol N-acetylglucosamine transferase: murG.
  trans,trans-Farnesyl diphosphate => di-trans,poly-cis-Undecaprenyl diphosphate. trans,trans-Farnesyl diphosphate + 8 Isopentenyl diphosphate <=> di-trans,poly-cis-Undecaprenyl diphosphate + 8 Diphosphate (R06447, EC 2.5.1.31). Catalysed by undecaprenyl diphosphate synthase: uppS (CBR61_08225).

## Other genes on the map
  mrdA (CBR61_10320): penicillin-binding protein 2 [K05515; EC 3.4.16.4]
  CBR61_10715: D-alanyl-D-alanine carboxypeptidase [K07258; EC 3.4.16.4]
